A KEGG organism pathway
Organism: Bifidobacterium animalis subsp. lactis ATCC 27673 (Prokaryotes > Bacteria > Actinomycetota > Bifidobacterium)
Genes are placed on KEGG's reference pathway by orthology. The organism may not use every step.

Reaction sequence 1
1. alpha-D-Galactose => alpha-D-Galactose 1-phosphate. ATP + alpha-D-Galactose <=> ADP + alpha-D-Galactose 1-phosphate (R01092, EC 2.7.1.6). Catalysed by galactokinase: BLAC_06765.
2. alpha-D-Galactose 1-phosphate <=> UDP-alpha-D-galactose. UDP-glucose + alpha-D-Galactose 1-phosphate <=> D-Glucose 1-phosphate + UDP-alpha-D-galactose (R00955, EC 2.7.7.12). Catalysed by UDPglucose--hexose-1-phosphate uridylyltransferase: BLAC_06770.

Further reactions
- D-Galactose <=> alpha-D-Galactose (R10619, EC 5.1.3.3). Catalysed by aldose 1-epimerase: BLAC_05935.
- UDP-alpha-D-galactose <=> UDP-alpha-D-galactofuranose (R00505, EC 5.4.99.9). Catalysed by UDP-galactopyranose mutase: BLAC_07550.
- Lactose => alpha-D-Glucose + D-Galactose. Lactose + H2O <=> alpha-D-Glucose + D-Galactose (R01678, EC 3.2.1.23). Catalysed by beta-galactosidase: BLAC_01355.
- Galactan => D-Galactose. Galactan + H2O <=> D-Galactose + Galactan (R01105, EC 3.2.1.23). Catalysed by beta-galactosidase: BLAC_01355; beta-galactosidase: BLAC_02455.
- alpha-D-Galactosyl-(1->3)-1D-myo-inositol <=> D-Galactose + myo-Inositol. alpha-D-Galactosyl-(1->3)-1D-myo-inositol + H2O <=> myo-Inositol + D-Galactose (R01194, EC 3.2.1.22). Catalysed by alpha-galactosidase: BLAC_07660, BLAC_07950.
- Raffinose => Sucrose. Raffinose + H2O <=> D-Galactose + Sucrose (R01103, EC 3.2.1.22). Catalysed by alpha-galactosidase: BLAC_07660, BLAC_07950.
- Sucrose => D-Glucose + D-Fructose. Sucrose + H2O <=> D-Fructose + D-Glucose (R00801, EC 3.2.1.10, 3.2.1.20, 3.2.1.26). Catalysed by oligo-1,6-glucosidase: BLAC_07905; alpha-glucosidase: BLAC_07830, BLAC_07795; beta-fructofuranosidase: BLAC_06260.
- Raffinose => Melibiose. Raffinose + H2O <=> Melibiose + D-Fructose (R02410, EC 3.2.1.26). Catalysed by beta-fructofuranosidase: BLAC_06260.
- Melibiose => D-Galactose + D-Glucose. Melibiose + H2O <=> D-Galactose + D-Glucose (R01101, EC 3.2.1.22). Catalysed by alpha-galactosidase: BLAC_07660, BLAC_07950.
- Stachyose => D-Galactose + Raffinose. Stachyose + H2O <=> Raffinose + D-Galactose (R03634, EC 3.2.1.22). Catalysed by alpha-galactosidase: BLAC_07660, BLAC_07950.
- Stachyose => D-Gal alpha 1->6D-Gal alpha 1->6D-Glucose. Stachyose + H2O <=> D-Gal alpha 1->6D-Gal alpha 1->6D-Glucose + D-Fructose (R03635, EC 3.2.1.26). Catalysed by beta-fructofuranosidase: BLAC_06260.
- D-Gal alpha 1->6D-Gal alpha 1->6D-Glucose => Melibiose + D-Galactose. D-Gal alpha 1->6D-Gal alpha 1->6D-Glucose + H2O <=> D-Galactose + Melibiose (R05549, EC 3.2.1.22). Catalysed by alpha-galactosidase: BLAC_07660, BLAC_07950.
- D-Glucose 1-phosphate <=> UDP-glucose. UTP + D-Glucose 1-phosphate <=> Diphosphate + UDP-glucose (R00289, EC 2.7.7.9). Catalysed by UTP--glucose-1-phosphate uridylyltransferase: BLAC_04120.
- D-Glucose 1-phosphate <=> alpha-D-Glucose 6-phosphate (R00959, EC 5.4.2.2). Catalysed by phosphoglucomutase: BLAC_02130.
- 3-beta-D-Galactosyl-sn-glycerol <=> Glycerol + D-Galactose. 3-beta-D-Galactosyl-sn-glycerol + H2O <=> D-Galactose + Glycerol (R01104, EC 3.2.1.22). Catalysed by alpha-galactosidase: BLAC_07660, BLAC_07950.
- Epimelibiose <=> D-Mannose + D-Galactose. Epimelibiose + H2O <=> D-Mannose + D-Galactose (R01329, EC 3.2.1.22). Catalysed by alpha-galactosidase: BLAC_07660, BLAC_07950.
- Melibiitol <=> D-Sorbitol + D-Galactose. Melibiitol + H2O <=> D-Sorbitol + D-Galactose (R02926, EC 3.2.1.22). Catalysed by alpha-galactosidase: BLAC_07660, BLAC_07950.

Name of this pathway: Galactose metabolism - Bifidobacterium animalis subsp. lactis ATCC 27673
KEGG pathway banl00052
Class: Metabolism > Carbohydrate metabolism

Modules complete in this genome
- UDP-Gal biosynthesis, Gal => UDP-Gal (M00554)
